Cholesterol metabolism in Campylobacter jejuni subsp jejuni ICDCCJ07002
Subsystem of AGORA2 Campylobacter jejuni subsp jejuni ICDCCJ07002, a genome-scale metabolic model of Campylobacter jejuni subsp jejuni ICDCCJ07002, version 2.01. It holds 3 reactions and 2 genes.

- Dimethylallyl diphosphate + Isopentenyl diphosphate → Geranyl diphosphate + Diphosphate in the cytosol. Dimethylallyltranstransferase (EC 2.5.1.1), encoded by unknown gene and H840_RS0107735 and unknown genes. Rhea 22411; KEGG R01658; MetaNetX MNXR97512.
- Geranyl diphosphate + Isopentenyl diphosphate → Farnesyl diphosphate + Diphosphate in the cytosol. Geranyltranstransferase (EC 2.5.1.10), encoded by unknown genes and H840_RS0107735) or H840_RS0107735. Rhea 19364; KEGG R02003; MetaNetX MNXR99634.
- Farnesyl diphosphate + Isopentenyl diphosphate → Diphosphate + trans,trans,cis-Geranylgeranyl diphosphate in the cytosol. Farnesyltranstransferase (Trans, Trans, Cis-Geranylgeranyl Diphosphate-Generating) (EC 2.5.1.-), encoded by H840_RS0106660. MetaNetX MNXR99666.

Genes: H840_RS0107735, H840_RS0106660